One subsystem of Lactobacillus parabrevis ATCC 53295 (Tjmoutinho/Lactobacillus), a genome-scale metabolic model of Levilactobacillus parabrevis ATCC 53295: 7 reactions and 8 genes.
The model file names no subsystems; reactions are grouped by the subsystem or pathway that their identifiers have in BiGG, VMH, KEGG or MetaCyc, so a group may be only a fragment of its pathway.

- ATP + Thiamin <-> AMP + TPP + H+ in the cytosol. ATP:thiamine diphosphotransferase (EC 2.7.6.2), encoded by 1267003_._4_._peg_._606.
- ATP + H+ + Thiamine phosphate <-> ADP + TPP in the cytosol. ATP:thiamin-phosphate phosphotransferase (EC 2.7.4.16), encoded by 1267003_._4_._peg_._630.
- H2O + Thiamin -> H+ + Toxopyrimidine + 4-Methyl-5--2-hydroxyethyl-thiazole in the cytosol. Thiamin hydrolase (EC 3.5.99.2), encoded by 1267003_._4_._peg_._1112 or 1267003_._4_._peg_._153.
- ATP + Toxopyrimidine <-> ADP + H+ + 4-Amino-5-phosphomethyl-2-methylpyrimidine in the cytosol. ATP:4-amino-5-hydroxymethyl-2-methylpyrimidine 5-phosphotransferase (EC 2.7.1.49), encoded by 1267003_._4_._peg_._1081 or 1267003_._4_._peg_._1276.
- ATP + H+ + 4-Amino-5-phosphomethyl-2-methylpyrimidine <-> ADP + 4-Amino-2-methyl-5-diphosphomethylpyrimidine in the cytosol. ATP:4-amino-2-methyl-5-phosphomethylpyrimidine phosphotransferase (EC 2.7.4.7), encoded by 1267003_._4_._peg_._1081 or 1267003_._4_._peg_._1276.
- 4-Methyl-5--2-phosphoethyl-thiazole + 4-Amino-2-methyl-5-diphosphomethylpyrimidine <-> PPi + Thiamine phosphate in the cytosol. 2-methyl-4-amino-5-hydroxymethylpyrimidine-diphosphate:4-methyl-5-(2-phosphoethyl)-thiazole 2-methyl-4-aminopyridine-5-methenyltransferase (EC 2.5.1.3), encoded by 1267003_._4_._peg_._1277.
- ATP + 4-Methyl-5--2-hydroxyethyl-thiazole <-> ADP + H+ + 4-Methyl-5--2-phosphoethyl-thiazole in the cytosol. ATP:4-methyl-5-(2-hydroxyethyl)-thiazole 2-phosphotransferase (EC 2.7.1.50), encoded by 1267003_._4_._peg_._1275.

Subsystem: Thiamine metabolism